Reactions with no subsystem in Acinetobacter baumannii strain 470.2423
Subsystem of iCN718 strain model 470.2423, a genome-scale metabolic model of Acinetobacter baumannii strain 470.2423. It holds 67 reactions and 29 genes.

reaction | equation | compartment | EC | gene rule | PMID
Mannose 1 phosphate guanylyltransferase | GTP C10H12N5O14P3 + H+ + D-Mannose 1-phosphate <=> GDP-D-mannose + Diphosphate | cytosol | 2.7.7.13 | - | -
EXOPOLYS | 2.794 DTDP-L-rhamnose + 0.265 GDP-D-mannose + 2.117 D-Glucose => 2.794 DTDP C10H13N2O11P2 + 0.265 UDP C9H11N2O12P2 | cytosol | - | - | -
UMP kinase | ATP C10H12N5O13P3 + UMP C9H11N2O9P <=> ADP C10H12N5O10P2 + UDP C9H11N2O12P2 | cytosol | 2.7.4.14, 2.7.4.22, 2.7.4.4 | ABAYE2062 or ABAYE1577 | -
Hydroxypyruvate isomerase | Hydroxypyruvate <=> 2-Hydroxy-3-oxopropanoate | cytosol | 5.3.1.22 | ABAYE3188 | -
L-aspartate oxidase | L-Aspartate + H2O + O2 => Hydrogen peroxide + Ammonium + Oxaloacetate | cytosol | 1.4.3.16, 1.4.3.2 | ABAYE0935 | -
Coproporphyrinogen oxidase (O2 required) | Coproporphyrinogen III + 2 H+ + O2 => 2 CO2 + 2 H2O + Protoporphyrinogen IX | cytosol | 1.3.3.3 | ABAYE0378 | -
Acetate transporter | Acetate [extracellular space] => Acetate [cytosol] | several | - | - | -
Inorganic phosphate exchange, diffusion | Phosphate [cytosol] => Phosphate [extracellular space] | several | - | ABAYE2820 | -
2-dehydro-3-deoxy-phosphogluconate aldolase | 4 Hydroxy 2 oxoglutarate C5H4O6 <=> Glyoxylate + Pyruvate | cytosol | 4.1.3.16, 4.1.3.42 | ABAYE3280 | -
Glycolate dehydrogenase (NAD) | Glyoxylate + H+ + NADH <=> Glycolate C2H3O3 + NAD+ | cytosol | 1.1.1.26, 1.1.1.29, 1.1.1.79 | - | -
Glycolate dehydrogenase (NADP) | Glyoxylate + H+ + NADPH <=> Glycolate C2H3O3 + NADP+ | cytosol | 1.1.1.79 | - | -
Methylisocitrate lyase | Methylisocitrate <=> Pyruvate + Succinate | cytosol | 4.1.3.30 | ABAYE3793 | -
Acetolactate synthase (step 2) | 2-(alpha-Hydroxyethyl)thiamine diphosphate + Pyruvate => (S)-2-Acetolactate + Thiamine diphosphate | cytosol | - | (ABAYE2836 or ABAYE3239 or ABAYE3240) or ABAYE1030 or ABAYE0157 or (ABAYE1947 and ABAYE1948) | -
PDC | 2-(alpha-Hydroxyethyl)thiamine diphosphate <=> Acetaldehyde + Thiamine diphosphate | cytosol | - | ABAYE1030 | -
GGTP1 | 5-l-glutamyl-peptide + Taurine C2H7NO3S => 5-l-glutamyl-taurine + Peptide | cytosol | - | ABAYE2905 | -
GGTP2 | 5-l-glutamyl-peptide + Se-methylselenocysteine => Gamma-gamma-se-methylselenocysteine + Peptide | cytosol | - | ABAYE2905 | -
(3R)-3-Hydroxybutanoyl-CoA hydro-lyase | (R)-3-Hydroxybutyryl-CoA <=> Crotonoyl-CoA + H2O | cytosol | 4.2.1.55 | ABAYE2836 or ABAYE3239 or ABAYE3240 | -
Valine transaminase | 2-Oxoglutarate + L-Valine <=> 3-Methyl-2-oxobutanoate + L-Glutamate | cytosol | 2.6.1.42, 2.6.1.6 | ABAYE0483 | -
PROTEIN | 0.488 L-Alanine + 0.281 L-Arginine + 0.229 L-Asparagine + 0.229 L-Aspartate + 40 ATP C10H12N5O13P3 + 0.087 L-Cysteine + 0.25 L-Glutamine + 0.25 L-Glutamate + 0.582 Glycine + 0.09 L-Histidine + 0.276 L-Isoleucine + 0.428 L-Leucine + 0.326 L-Lysine + 0.146 L-Methionine + 0.176 L-Phenylalanine + 0.21 L-Proline + 0.205 L-Serine + 0.241 L-Threonine + 0.054 L-Tryptophan + 0.131 L-Tyrosine + 0.402 L-Valine => 40 ADP C10H12N5O10P2 + 40 Phosphate + protein | cytosol | - | - | -
MTAM_1 | 5-Formyltetrahydrofolate + 2 H+ <=> H2O + 5,10-Methenyltetrahydrofolate | cytosol | - | - | -
Sodium transport (uniport) | Sodium [extracellular space] <=> Sodium [cytosol] | several | - | - | -
O2 transport  diffusion | O2 [extracellular space] <=> O2 [cytosol] | several | - | - | -
Undecaprenyl diphosphate synthase | Farnesyl diphosphate + 8 Isopentenyl diphosphate => 8 Diphosphate + Undecaprenyl diphosphate | cytosol | 2.5.1, 2.5.1.31, 2.5.1. | - | -
4-(cytidine 5'-diphospho)-2-C-methyl-D-erythritol kinase | 4-(cytidine 5'-diphospho)-2-C-methyl-D-erythritol + ATP C10H12N5O13P3 => 2-phospho-4-(cytidine 5'-diphospho)-2-C-methyl-D-erythritol + ADP C10H12N5O10P2 + H+ | cytosol | 2.7.1.148 | - | -
Isopentenyl-diphosphate D-isomerase | Isopentenyl diphosphate => Dimethylallyl diphosphate | cytosol | 5.3.3.2 | - | -
1-hydroxy-2-methyl-2-(E)-butenyl 4-diphosphate reductase (dmpp) | 1-hydroxy-2-methyl-2-(E)-butenyl 4-diphosphate + H+ + NADH => Dimethylallyl diphosphate + H2O + NAD+ | cytosol | 1.17.1.2 | - | -
ATP synthase (four protons for one ATP) | ADP C10H12N5O10P2 [cytosol] + 4 H+ [extracellular space] + Phosphate [cytosol] <=> ATP C10H12N5O13P3 [cytosol] + H2O [cytosol] + 3 H+ [cytosol] | several | 3.6.3.14 | - | -
PYR5CD2 | 1-Pyrroline-5-carboxylate + 2 H2O + NADP+ => L-Glutamate + H+ + NADH | cytosol | - | - | -
L arabinoase extracellular transport | L-Arabinose [extracellular space] => L-Arabinose [cytosol] | several | - | - | -
D-galactose transport via ABC system | ATP C10H12N5O13P3 [cytosol] + D-Galactose [extracellular space] + H2O [cytosol] => ADP C10H12N5O10P2 [cytosol] + D-Galactose [cytosol] + H+ [cytosol] + Phosphate [cytosol] | several | 3.6.3.17 | - | -
Mannose transport via ABC transporter | ATP C10H12N5O13P3 [cytosol] + H2O [cytosol] + D-Mannose [extracellular space] => ADP C10H12N5O10P2 [cytosol] + H+ [cytosol] + D-Mannose [cytosol] + Phosphate [cytosol] | several | - | - | -
Glycerol transport via channel | Glycerol [cytosol] => Glycerol [extracellular space] | several | - | - | -
D xylose reversible transport | D-Xylose [extracellular space] => D-Xylose [cytosol] | several | - | - | -
D-ribose transport via ABC system | ATP C10H12N5O13P3 [cytosol] + H2O [cytosol] + D-Ribose [extracellular space] => ADP C10H12N5O10P2 [cytosol] + H+ [cytosol] + Phosphate [cytosol] + D-Ribose [cytosol] | several | 3.6.3.17 | - | -
L-rhamnose transport (ATP-dependent) | ATP C10H12N5O13P3 [cytosol] + H2O [cytosol] + L-Rhamnose [extracellular space] => ADP C10H12N5O10P2 [cytosol] + H+ [cytosol] + Phosphate [cytosol] + L-Rhamnose [cytosol] | several | - | - | -
D-aspartate transport, extracellular | D-Aspartate [cytosol] => D-Aspartate [extracellular space] | several | - | - | -
Maltotriose transport via ABC system | ATP C10H12N5O13P3 [cytosol] + H2O [cytosol] + Maltotriose C18H32O16 [extracellular space] => ADP C10H12N5O10P2 [cytosol] + H+ [cytosol] + Maltotriose C18H32O16 [cytosol] + Phosphate [cytosol] | several | 3.6.3 | - | -
Inositol transport in via ABC transport | ATP C10H12N5O13P3 [cytosol] + H2O [cytosol] + Myo-Inositol [extracellular space] => ADP C10H12N5O10P2 [cytosol] + H+ [cytosol] + Myo-Inositol [cytosol] + Phosphate [cytosol] | several | - | - | -
Propionate transport inout via proton symport | H+ [extracellular space] + Propionate (n-C3:0) [extracellular space] => H+ [cytosol] + Propionate (n-C3:0) [cytosol] | several | - | - | -
D malate transport in via proton symport | H+ [extracellular space] + D-Malate [extracellular space] => H+ [cytosol] + D-Malate [cytosol] | several | - | - | -
Pyruvate transport in via proton symport | H+ [extracellular space] + Pyruvate [extracellular space] => H+ [cytosol] + Pyruvate [cytosol] | several | - | - | -
LACLt2 | L-Lactate [extracellular space] <=> L-Lactate [cytosol] | several | - | ABAYE3799 | -
2-Oxobutanoate transport (transport mechanism unknown - evidence from biolog data) | 2-Oxobutanoate [extracellular space] <=> 2-Oxobutanoate [cytosol] | several | - | - | -
2-Oxobutanoate formate lyase | 2-Oxobutanoate + CoA => Formate + Propanoyl-CoA | cytosol | 2.3.1, 2.3.1.54 | - | -
GAR transformylase-T | ATP C10H12N5O13P3 + Formate + N1-(5-Phospho-D-ribosyl)glycinamide => ADP C10H12N5O10P2 + N2-Formyl-N1-(5-phospho-D-ribosyl)glycinamide + H+ + Phosphate | cytosol | 2.1.2, 2.1.2.- | ABAYE2179 | -
FGFT | N2-Formyl-N1-(5-phospho-D-ribosyl)glycinamide + 3 H+ + 5,6,7,8-Tetrahydrofolate => N1-(5-Phospho-D-ribosyl)glycinamide + H2O + 5,10-Methenyltetrahydrofolate | cytosol | - | ABAYE0888 or ABAYE2179 | -
Purine-nucleoside phosphorylase (Adenosine) | Adenosine + Phosphate <=> Adenine + Alpha-D-Ribose 1-phosphate | cytosol | 2.4.2.1 | ABAYE0062 | -
Glycine oxidase | Glycine + H2O + O2 => Glyoxylate + Hydrogen peroxide + Ammonium | cytosol | 1.4.3.19, 1.4.3.3 | ABAYE2910 | -
HPOXR | 2 Hydrogen peroxide => 2 H2O + 2 O2 | cytosol | - | - | -
Methyl cis aconitase | 2-Methylcitrate => Methylisocitrate | cytosol | - | - | -
3-oxopropionyl-CoA:NAD+ oxidoreductase | H+ + Malonyl CoA C24H33N7O19P3S + NADPH => 3-oxopropionyl-CoA + H2O + NADP+ | cytosol | - | - | -
3-hydroxypropionyl-CoA:NADP+ oxidoreductase | 3-oxopropionyl-CoA + H+ + NADPH => 3-Hydroxypropionyl-CoA + NADP+ | cytosol | 1.1.1.- | - | -
Citrate lyase | Citrate => Acetate + Oxaloacetate | cytosol | 4.1.3.6 | - | -
GLCD | D-Glucose + NADP+ => D-Gluconate + NADPH | cytosol | - | ABAYE0351 | -
ARApts | Phosphoenolpyruvate [cytosol] + D-Xylose [extracellular space] => Pyruvate [cytosol] + D-Xylulose 5-phosphate [cytosol] | several | - | - | -
XYLpts | D-Xylose [extracellular space] => D-Xylulose 5-phosphate [cytosol] | several | - | - | -
Nitrite transport, extracellular | Nitrite [extracellular space] => Nitrite [cytosol] | several | - | ABAYE1150 or ABAYE1725 or ABAYE1768 or ABAYE1785 | -
DNA | 4.4 ATP C10H12N5O13P3 + 0.987 DATP C10H12N5O12P3 + 0.631 DCTP C9H12N3O13P3 + 0.631 DGTP C10H12N5O13P3 + 0.987 DTTP C10H13N2O14P3 => 4.4 ADP C10H12N5O10P2 + 4.4 Phosphate + 3.237 Diphosphate | cytosol | - | - | -
Dna sink transport reaction | => | several | - | - | -
RNA | 2.045 ATP C10H12N5O13P3 + 0.686 CTP C9H12N3O14P3 + 0.92 GTP C10H12N5O14P3 + 0.689 UTP C9H11N2O15P3 => 1.25 ADP C10H12N5O10P2 + 1.25 Phosphate + 3.091 Diphosphate + RNA c | cytosol | - | - | -
CAV | 0.163 CoA + 0.159 FAD + 0.274 FMN C17H19N4O9P + 0.405 Menaquinone 8 + 0.188 NAD+ + 0.168 NADP+ + 0.739 Pyridoxine + 0.281 5,6,7,8-Tetrahydrofolate => Cav c | cytosol | - | - | -
PHOSPHOLIPID | 0.12 2-Acyl-sn-glycero-3-phosphoethanolamine (n-C16:0) + 0.168 Cardiolipin (tetrahexadecanoyl, n-C16:0) + 0.548 Phosphatidylethanolamine (dihexadecanoyl, n-C16:0) + 0.302 Phosphatidylglycerol (dihexadecanoyl, n-C16:0) => Phospholipid c | cytosol | - | - | -
LIPIDS | 0.157 Beta hydroxy dodecanoic acid + 0.058 Decanoyl acyl carrier protein + 0.185 Dodecanoyl-ACP + 0.067 Heptadecanoyl-ACP + 0.06 Heptadecenoyl-ACP + 1.082 Hexanoyl acyl carrier protein + 0.74 Hexadecenoyl-ACP + 0.032 Octanoyl acyl carrier protein + 1.443 Octadecenoyl-ACP + 0.012 Pentadecanoyl-ACP + 0.013 Tetradecanoyl-ACP => 3.692 Acyl carrier protein + Lipids c | cytosol | - | - | -
LPS_1 | 0.079 Beta hydroxy dodecanoic acid + 0.071 Beta hydroxy tetradecanoic acid + 0.037 Dodecanoyl-ACP + 0.018 DTDP-L-rhamnose + 0.821 D-Glucose + 0.014 Hexanoyl acyl carrier protein + 0.182 3-Deoxy-D-manno-2-octulosonate + 0.009 Octanoyl acyl carrier protein + 0.008 Octadecenoyl-ACP + 0.255 UDP N acetyl D galactosamine C17H25N3O17P2 + 0.365 UDP-N-acetyl-D-glucosamine + 0.656 UDPgalactose => 0.068 Acyl carrier protein + 0.068 DTDP C10H13N2O11P2 + Lps c + 1.276 UDP C9H11N2O12P2 | cytosol | - | - | -
5-methyltetrahydropteroyltriglutamate methyltransferase | S-Adenosyl-L-homocysteine + H+ + 5 Methyltetrahydropteroyltri L glutamate C25H36N8O12 => S-Adenosyl-L-methionine + Tetrahydropteroyltri L glutamate C24H34N8O12 | cytosol | - | - | -
ABAH | 2-Octaprenyl-3-methyl-6-methoxy- 1,4-benzoquinol + S-Adenosyl-L-methionine <=> S-Adenosyl-L-homocysteine + H+ + Ubiquinone-8 | cytosol | - | ABAYE3834 | -
Homocysteine S-methyltransferase | S-Adenosyl-L-methionine + L-Homocysteine => S-Adenosyl-L-homocysteine + H+ + L-Methionine | cytosol | 2.1.1, 2.1.1.10 | ABAYE2871 | -

Genes: ABAYE3188, ABAYE3793, ABAYE2062, ABAYE1577, ABAYE0935, ABAYE0378, ABAYE2820, ABAYE3280, ABAYE2905, ABAYE1030, ABAYE2836, ABAYE3239, ABAYE3240, ABAYE0483, ABAYE0888, ABAYE2179, ABAYE0157, ABAYE1947, ABAYE1948, ABAYE3799, ABAYE0062, ABAYE3834, ABAYE2871, ABAYE2910, ABAYE0351, ABAYE1150, ABAYE1725, ABAYE1768, ABAYE1785